D-Glutamine and D-glutamate metabolism in Lactobacillus jensenii IM11
Subsystem of Lactobacillus jensenii IM11 (Tjmoutinho/Lactobacillus), a genome-scale metabolic model of Lactobacillus jensenii IM11. It holds 3 reactions and 2 genes.
The model file names no subsystems; reactions are grouped by the subsystem or pathway that their identifiers have in BiGG, VMH, KEGG or MetaCyc, so a group may be only a fragment of its pathway.

reaction | equation | compartment | EC | gene rule | PMID
glutamate racemase | L-Glutamate <=> D-Glutamate | cytosol | 5.1.1.3 | 1434652_._3_._peg_._400 | -
UDP-N-acetylmuramoyl-L-alanine:D-glutamate ligase(ADP-forming) | ATP + D-Glutamate + UDP-N-acetylmuramoyl-L-alanine => ADP + Phosphate + H+ + UDP-N-acetylmuramoyl-L-alanyl-D-glutamate | cytosol | 6.3.2.9 | 1434652_._3_._peg_._207 | -
UDP-N-acetylmuramate:L-alanine ligase (ADP-forming) | ATP + L-Alanine + UDP-MurNAc => ADP + Phosphate + H+ + UDP-N-acetylmuramoyl-L-alanine | cytosol | 6.3.2.8 | - | -